A KEGG organism pathway
Organism: Pasteurella multocida subsp. multocida 3480 (Prokaryotes > Bacteria > other Gammaproteobacteria > Pasteurella)
Derived from the reference map by orthology, which does not show that the pathway is active here.

## Reactions
- Hexadecanoic acid <=> Palmitoyl-CoA. ATP + Hexadecanoic acid + CoA <=> AMP + Palmitoyl-CoA + Diphosphate (R01280, EC 6.2.1.3). Catalysed by long-chain-fatty-acid---CoA ligase: NT08PM_0326, NT08PM_0565.
- Primary alcohol <=> Aldehyde. Primary alcohol + NAD+ <=> Aldehyde + NADH + H+ (R00623, EC 1.1.1.1). Catalysed by acetaldehyde dehydrogenase / alcohol dehydrogenase: NT08PM_1773.

The pathway described above: Fatty acid degradation - Pasteurella multocida subsp. multocida 3480
KEGG pathway pul00071
Class: Metabolism > Lipid metabolism

## Modules complete in this genome
- beta-Oxidation, acyl-CoA synthesis (M00086)
